Reactions with no subsystem in an organism or community that the file does not name (part 2 of 2)
Subsystem of TBepi3256_SEED_model (celawson87/reverseEcology), a genome-scale metabolic model of an organism or community that the file does not name. It holds 160 reactions and 162 genes.

77. glycerol-3-phosphate acyltransferase (C14:1), EC 2.3.1.15
   Tetradecenoyl-ACP + Glycerol-3-phosphate => ACP + 1-tetradec-7-enoyl-sn-glycerol 3-phosphate  (cytosol_0)
   Genes: unknown gene and TBepi3256_CDS_1421

78. 1-tetradec-7-enoyl-sn-glycerol 3-phosphate O-acyltransferase (n-C14:1), EC 2.3.1.51
   Tetradecenoyl-ACP + 1-tetradec-7-enoyl-sn-glycerol 3-phosphate => ACP + 1,2-ditetradec-7-enoyl-sn-glycerol 3-phosphate  (cytosol_0)
   Genes: TBepi3256_CDS_97

79. glycerol-3-phosphate acyltransferase (C12:0), EC 2.3.1.15
   Glycerol-3-phosphate + Dodecanoyl-ACP => 1-dodecanoyl-sn-glycerol 3-phosphate + ACP  (cytosol_0)
   Genes: unknown gene and TBepi3256_CDS_1421

80. 1-tetradecanoyl-sn-glycerol 3-phosphate O-acyltransferase (n-C12:0), EC 2.3.1.51
   1-dodecanoyl-sn-glycerol 3-phosphate + Dodecanoyl-ACP => 1,2-didodecanoyl-sn-glycerol 3-phosphate + ACP  (cytosol_0)
   Genes: TBepi3256_CDS_97

81. Phosphatidylglycerol synthase (n-C16:1), EC 2.7.8.5
   Glycerol-3-phosphate + CDP-1,2-dihexadec-9-enoylglycerol <=> Phosphatidylglycerophosphate dihexadec-9-enoyl + CMP  (cytosol_0)
   Genes: TBepi3256_CDS_586

82. palmitoyl-glycerol-3-phosphate O-acyltransferase, EC 2.3.1.15
   Palmitoyl-CoA + Glycerol-3-phosphate => 1-hexadecanoyl-sn-glycerol 3-phosphate + CoA  (cytosol_0)
   Genes: unknown gene and TBepi3256_CDS_1421

83. isotetradecanoyl-glycerol-3-phosphate O-acyltransferase, EC 2.3.1.15
   Glycerol-3-phosphate + fa1coa => 1-isotetradecanoyl-sn-glycerol 3-phosphate + CoA  (cytosol_0)
   Genes: unknown gene and TBepi3256_CDS_1421

84. isotetradecanoyl-1-acylglycerol-3-phosphate O-acyltransferase, EC 2.3.1.51
   1-isotetradecanoyl-sn-glycerol 3-phosphate + fa1coa => CoA + 1,2-diisotetradecanoyl-sn-glycerol 3-phosphate  (cytosol_0)
   Genes: TBepi3256_CDS_97

85. Phosphatidylglycerol synthase (n-C14:0), EC 2.7.8.5
   CDP-1,2-ditetradecanoylglycerol + Glycerol-3-phosphate <=> Phosphatidylglycerophosphate ditetradecanoyl + CMP  (cytosol_0)
   Genes: TBepi3256_CDS_586

86. glycerol-3-phosphate acyltransferase (C16:1), EC 2.3.1.15
   Hexadecenoyl-ACP + Glycerol-3-phosphate => ACP + 1-hexadec-9-enoyl-sn-glycerol 3-phosphate  (cytosol_0)
   Genes: unknown gene and TBepi3256_CDS_1421

87. 1-hexadec-7-enoyl-sn-glycerol 3-phosphate O-acyltransferase (n-C16:1), EC 2.3.1.51
   Hexadecenoyl-ACP + 1-hexadec-9-enoyl-sn-glycerol 3-phosphate => ACP + 1,2-dihexadec-9-enoyl-sn-glycerol 3-phosphate  (cytosol_0)
   Genes: TBepi3256_CDS_97

88. isopentadecanoyl-CDPdiacylglycerol:sn-glycerol-3-phosphate 3-phosphatidyltransferase, EC 2.7.8.5
   Glycerol-3-phosphate + CDP-1,2-diisopentadecanoylglycerol <=> Diisopentadecanoylphosphatidylglycerophosphate + CMP  (cytosol_0)
   Genes: TBepi3256_CDS_586

89. anteisoheptadecanoyl-CDPdiacylglycerol:sn-glycerol-3-phosphate 3-phosphatidyltransferase, EC 2.7.8.5
   CDP-1,2-dianteisoheptadecanoylglycerol + Glycerol-3-phosphate <=> Dianteisoheptadecanoylphosphatidylglycerophosphate + CMP  (cytosol_0)
   Genes: TBepi3256_CDS_586

90. 11-methyl-3-oxo-dodecanoyl-ACP:NADP+ oxidoreductase, EC 1.1.1.0
   H+ + 11-methyl-3-oxo-dodecanoyl-ACP + NADPH <=> 11-methyl-3-hydroxy-dodecanoyl-ACP + NADP  (cytosol_0)
   Genes: TBepi3256_CDS_420 or TBepi3256_CDS_1172 or TBepi3256_CDS_1343 or TBepi3256_CDS_733 or TBepi3256_CDS_2 or TBepi3256_CDS_68 or TBepi3256_CDS_1381 or TBepi3256_CDS_1384 or TBepi3256_CDS_63 or TBepi3256_CDS_265 or TBepi3256_CDS_475 or TBepi3256_CDS_953 or TBepi3256_CDS_293 or TBepi3256_CDS_1303 or TBepi3256_CDS_1507 or TBepi3256_CDS_3

91. 3-Hydroxyoctodecanoyl-ACP:NADP+ oxidoreductase, EC 1.1.1.0
   H+ + 3-Oxooctodecanoyl-ACP + NADPH <=> NADP + 3-Hydroxyoctodecanoyl-ACP  (cytosol_0)
   Genes: TBepi3256_CDS_420 or TBepi3256_CDS_1172 or TBepi3256_CDS_1343 or TBepi3256_CDS_733 or TBepi3256_CDS_2 or TBepi3256_CDS_68 or TBepi3256_CDS_1381 or TBepi3256_CDS_1384 or TBepi3256_CDS_63 or TBepi3256_CDS_265 or TBepi3256_CDS_475 or TBepi3256_CDS_953 or TBepi3256_CDS_293 or TBepi3256_CDS_1303 or TBepi3256_CDS_1507 or TBepi3256_CDS_3

92. 8-methyl-3-oxo-decanoyl-ACP:NADP+ oxidoreductase, EC 1.1.1.0
   H+ + 8-methyl-3-oxo-decanoyl-ACP + NADPH <=> NADP + 8-methyl-3-hydroxy-decanoyl-ACP  (cytosol_0)
   Genes: TBepi3256_CDS_420 or TBepi3256_CDS_1172 or TBepi3256_CDS_1343 or TBepi3256_CDS_733 or TBepi3256_CDS_2 or TBepi3256_CDS_68 or TBepi3256_CDS_1381 or TBepi3256_CDS_1384 or TBepi3256_CDS_63 or TBepi3256_CDS_265 or TBepi3256_CDS_475 or TBepi3256_CDS_953 or TBepi3256_CDS_293 or TBepi3256_CDS_1303 or TBepi3256_CDS_1507 or TBepi3256_CDS_3

93. 8-methyl-3-oxo-nonanoyl-ACP:NADP+ oxidoreductase, EC 1.1.1.0
   8-methyl-3-oxo-nonanoyl-ACP + H+ + NADPH <=> 8-methyl-3-hydroxy-nonanoyl-ACP + NADP  (cytosol_0)
   Genes: TBepi3256_CDS_420 or TBepi3256_CDS_1172 or TBepi3256_CDS_1343 or TBepi3256_CDS_733 or TBepi3256_CDS_2 or TBepi3256_CDS_68 or TBepi3256_CDS_1381 or TBepi3256_CDS_1384 or TBepi3256_CDS_63 or TBepi3256_CDS_265 or TBepi3256_CDS_475 or TBepi3256_CDS_953 or TBepi3256_CDS_293 or TBepi3256_CDS_1303 or TBepi3256_CDS_1507 or TBepi3256_CDS_3

94. FACOAL160(ISO), EC 6.2.1.3
   H+ + ATP + fa6 + CoA => AMP + PPi + fa6coa  (cytosol_0)
   Genes: TBepi3256_CDS_1304

95. 9-methyl-3-oxo-decanoyl-ACP:NADP+ oxidoreductase, EC 1.1.1.0
   9-methyl-3-oxo-decanoyl-ACP + H+ + NADPH <=> NADP + 9-methyl-3-hydroxy-decanoyl-ACP  (cytosol_0)
   Genes: TBepi3256_CDS_420 or TBepi3256_CDS_1172 or TBepi3256_CDS_1343 or TBepi3256_CDS_733 or TBepi3256_CDS_2 or TBepi3256_CDS_68 or TBepi3256_CDS_1381 or TBepi3256_CDS_1384 or TBepi3256_CDS_63 or TBepi3256_CDS_265 or TBepi3256_CDS_475 or TBepi3256_CDS_953 or TBepi3256_CDS_293 or TBepi3256_CDS_1303 or TBepi3256_CDS_1507 or TBepi3256_CDS_3

96. 7-methyl-trans-oct-2-enoyl-ACP:NAD+ oxidoreductase (A-specific), EC 1.3.1.0
   7-methyl-trans-oct-2-enoyl-ACP + H+ + NADH => NAD + 7-methyl-octanoyl-ACP  (cytosol_0)
   Genes: TBepi3256_CDS_630

97. 15-methyl-trans-hexa-dec-2-enoyl-ACP:NAD+ oxidoreductase (A-specific), EC 1.3.1.0
   H+ + NADH + 15-methyl-trans-hexa-dec-2-enoyl-ACP => NAD + 15-methyl-hexa-decanoyl-ACP  (cytosol_0)
   Genes: TBepi3256_CDS_630

98. 4-methyl-trans-hex-2-enoyl-ACP:NAD+ oxidoreductase (A-specific), EC 1.3.1.0
   H+ + 4-methyl-trans-hex-2-enoyl-ACP + NADH => NAD + 4-methyl-hexanoyl-ACP  (cytosol_0)
   Genes: TBepi3256_CDS_630

99. Sulfate adenyltransferase, EC 2.7.7.4
   ATP + Sulfate + H2O + GTP <=> APS + Phosphate + PPi + GDP  (cytosol_0)
   Genes: TBepi3256_CDS_654 and TBepi3256_CDS_655

100. APSPTi, EC 1.8.4.10
   APS + trdrd => trdox + AMP + Sulfite  (cytosol_0)
   Genes: TBepi3256_CDS_653 and TBepi3256_CDS_653

101. peptide-methionine:thioredoxin-disulfide S-oxidoreductase, EC 1.8.4.12
   trdox + H2O + Peptide-L-methionine <=> Peptide-L-methionine (R)-S-oxide + trdrd  (cytosol_0)
   Genes: TBepi3256_CDS_1505

102. RNA transcription
   => RNA transcription  (cytosol_0)
   Genes: unknown gene and TBepi3256_CDS_1680 and (TBepi3256_CDS_831 or TBepi3256_CDS_151) and unknown gene and TBepi3256_CDS_1711 and unknown genes and TBepi3256_CDS_1411 and TBepi3256_CDS_1766 and unknown gene and TBepi3256_CDS_1419 and TBepi3256_CDS_1767 and TBepi3256_CDS_445

103. 12-methyl-trans-tridec-2-enoyl-ACP:NAD+ oxidoreductase (A-specific), EC 1.3.1.0
   H+ + NADH + 12-methyl-trans-tridec-2-enoyl-ACP => 12-methyl-tridecanoyl-ACP + NAD  (cytosol_0)
   Genes: TBepi3256_CDS_630

104. FACOAL170(ISO), EC 6.2.1.3
   H+ + ATP + CoA + fa11 => AMP + fa11coa + PPi  (cytosol_0)
   Genes: TBepi3256_CDS_1304

105. citrate hydro-lyase, EC 4.2.1.3
   Citrate <=> Isocitrate  (cytosol_0)
   Genes: unknown genes and TBepi3256_CDS_901

106. 9-methyl-trans-dec-2-enoyl-ACP:NAD+ oxidoreductase (A-specific), EC 1.3.1.0
   H+ + NADH + 9-methyl-trans-dec-2-enoyl-ACP => 9-methyl-decanoyl-ACP + NAD  (cytosol_0)
   Genes: TBepi3256_CDS_630

107. L-Lactate dehydrogenase (ubiquinone), EC 1.1.2.3
   Ubiquinone-8 + L-Lactate => Ubiquinol-8 + Pyruvate  (cytosol_0)
   Genes: TBepi3256_CDS_205 or TBepi3256_CDS_426

108. 2-Acetolactate pyruvate-lyase (carboxylating), EC 2.2.1.6
   ALCTT + TPP <=> 2-Hydroxyethyl-ThPP + Pyruvate  (cytosol_0)
   Genes: TBepi3256_CDS_862 and TBepi3256_CDS_861

109. (S)-2-Aceto-2-hydroxybutanoate pyruvate-lyase (carboxylating), EC 2.2.1.6
   2-Hydroxyethyl-ThPP + 2-Oxobutyrate <=> 2-Aceto-2-hydroxybutanoate + TPP  (cytosol_0)
   Genes: TBepi3256_CDS_862 and TBepi3256_CDS_861

110. 12-methyl-3-oxo-tridecanoyl-ACP:NADP+ oxidoreductase, EC 1.1.1.0
   12-methyl-3-oxo-tridecanoyl-ACP + H+ + NADPH <=> NADP + 12-methyl-3-hydroxy-tridecanoyl-ACP  (cytosol_0)
   Genes: TBepi3256_CDS_420 or TBepi3256_CDS_1172 or TBepi3256_CDS_1343 or TBepi3256_CDS_733 or TBepi3256_CDS_2 or TBepi3256_CDS_68 or TBepi3256_CDS_1381 or TBepi3256_CDS_1384 or TBepi3256_CDS_63 or TBepi3256_CDS_265 or TBepi3256_CDS_475 or TBepi3256_CDS_953 or TBepi3256_CDS_293 or TBepi3256_CDS_1303 or TBepi3256_CDS_1507 or TBepi3256_CDS_3

111. 6-methyl-3-oxo-octanoyl-ACP:NADP+ oxidoreductase, EC 1.1.1.0
   H+ + 6-methyl-3-oxo-octanoyl-ACP + NADPH <=> 6-methyl-3-hydroxy-octanoyl-ACP + NADP  (cytosol_0)
   Genes: TBepi3256_CDS_420 or TBepi3256_CDS_1172 or TBepi3256_CDS_1343 or TBepi3256_CDS_733 or TBepi3256_CDS_2 or TBepi3256_CDS_68 or TBepi3256_CDS_1381 or TBepi3256_CDS_1384 or TBepi3256_CDS_63 or TBepi3256_CDS_265 or TBepi3256_CDS_475 or TBepi3256_CDS_953 or TBepi3256_CDS_293 or TBepi3256_CDS_1303 or TBepi3256_CDS_1507 or TBepi3256_CDS_3

112. beta-glucosidase (methyl-alpha-D-glucoside), EC 3.2.1.21
   H2O + alpha-Methyl-D-glucoside <=> D-Glucose + Methanol  (cytosol_0)
   Genes: TBepi3256_CDS_1635 or TBepi3256_CDS_888

113. beta-glucosidase, EC 3.2.1.21
   beta-Methylglucoside + H2O <=> D-Glucose + Methanol  (cytosol_0)
   Genes: TBepi3256_CDS_1635 or TBepi3256_CDS_888

114. 14-methyl-3-oxo-pentadecanoyl-ACP:NADP+ oxidoreductase, EC 1.1.1.0
   H+ + 14-methyl-3-oxo-pentadecanoyl-ACP + NADPH <=> NADP + 14-methyl-3-hydroxy-pentadecanoyl-ACP  (cytosol_0)
   Genes: TBepi3256_CDS_420 or TBepi3256_CDS_1172 or TBepi3256_CDS_1343 or TBepi3256_CDS_733 or TBepi3256_CDS_2 or TBepi3256_CDS_68 or TBepi3256_CDS_1381 or TBepi3256_CDS_1384 or TBepi3256_CDS_63 or TBepi3256_CDS_265 or TBepi3256_CDS_475 or TBepi3256_CDS_953 or TBepi3256_CDS_293 or TBepi3256_CDS_1303 or TBepi3256_CDS_1507 or TBepi3256_CDS_3

115. acyl-CoA dehydrogenase (dodecanoyl-CoA), EC 1.3.99.3
   H+ + (2E)-Dodecenoyl-CoA + NADH => Lauroyl-CoA + NAD  (cytosol_0)
   Genes: TBepi3256_CDS_485

116. 4-methyl-trans-pent-2-enoyl-ACP:NAD+ oxidoreductase (A-specific), EC 1.3.1.0
   H+ + NADH + 4-methyl-trans-pent-2-enoyl-ACP => NAD + 4-methyl-pentanoyl-ACP  (cytosol_0)
   Genes: TBepi3256_CDS_630

117. FACOAL140(ISO), EC 6.2.1.3
   H+ + ATP + fa1 + CoA => AMP + PPi + fa1coa  (cytosol_0)
   Genes: TBepi3256_CDS_1304

118. acyl-CoA dehydrogenase (hexadecanoyl-CoA), EC 1.3.99.3
   (2E)-Hexadecenoyl-CoA + H+ + NADH => Palmitoyl-CoA + NAD  (cytosol_0)
   Genes: TBepi3256_CDS_485

119. 6-methyl-trans-hept-2-enoyl-ACP:NAD+ oxidoreductase (A-specific), EC 1.3.1.0
   H+ + 6-methyl-trans-hept-2-enoyl-ACP + NADH => NAD + 6-methyl-heptanoyl-ACP  (cytosol_0)
   Genes: TBepi3256_CDS_630

120. 8-methyl-trans-dec-2-enoyl-ACP:NAD+ oxidoreductase (A-specific), EC 1.3.1.0
   8-methyl-trans-dec-2-enoyl-ACP + H+ + NADH => 8-methyl-decanoyl-ACP + NAD  (cytosol_0)
   Genes: TBepi3256_CDS_630

121. 4-methyl-3-oxo-pentanoyl-ACP:NADP+ oxidoreductase, EC 1.1.1.0
   H+ + 4-methyl-3-oxo-pentanoyl-ACP + NADPH <=> NADP + 4-methyl-3-hydroxy-pentanoyl-ACP  (cytosol_0)
   Genes: TBepi3256_CDS_420 or TBepi3256_CDS_1172 or TBepi3256_CDS_1343 or TBepi3256_CDS_733 or TBepi3256_CDS_2 or TBepi3256_CDS_68 or TBepi3256_CDS_1381 or TBepi3256_CDS_1384 or TBepi3256_CDS_63 or TBepi3256_CDS_265 or TBepi3256_CDS_475 or TBepi3256_CDS_953 or TBepi3256_CDS_293 or TBepi3256_CDS_1303 or TBepi3256_CDS_1507 or TBepi3256_CDS_3

122. Acetyl-CoA:carbon-dioxide ligase (ADP-forming), EC 6.4.1.2
   Carboxybiotin-carboxyl-carrier protein + Acetyl-CoA => Holo-[carboxylase] + Malonyl-CoA  (cytosol_0)
   Genes: TBepi3256_CDS_331 and TBepi3256_CDS_331

123. MECDPDH
   H+ + 2-C-methyl-D-erythritol2-4-cyclodiphosphate + NADH => H2O + NAD + 1-Hydroxy-2-methyl-2-butenyl 4-diphosphate  (cytosol_0)
   Genes: TBepi3256_CDS_447

124. FACOAL150(anteiso), EC 6.2.1.3
   H+ + ATP + fa4 + CoA => AMP + fa4coa + PPi  (cytosol_0)
   Genes: TBepi3256_CDS_1304

125. ATP:D-fructose 6-phosphotransferase, EC 2.7.1.1
   ATP + D-Fructose <=> D-fructose-6-phosphate + ADP  (cytosol_0)
   Genes: TBepi3256_CDS_1601 or TBepi3256_CDS_621

126. adenylate kinase (Inorganic triphosphate), EC 2.7.4.3
   H+ + AMP + Triphosphate <=> PPi + ADP  (cytosol_0)
   Genes: TBepi3256_CDS_1717

127. FACOAL170(anteiso), EC 6.2.1.3
   H+ + ATP + fa12 + CoA => fa12coa + AMP + PPi  (cytosol_0)
   Genes: TBepi3256_CDS_1304

128. 5-methyl-trans-hex-2-enoyl-ACP:NAD+ oxidoreductase (A-specific), EC 1.3.1.0
   H+ + NADH + 5-methyl-trans-hex-2-enoyl-ACP => 5-methyl-hexanoyl-ACP + NAD  (cytosol_0)
   Genes: TBepi3256_CDS_630

129. 13-methyl-3-oxo-tetra-decanoyl-ACP:NADP+ oxidoreductase, EC 1.1.1.0
   13-methyl-3-oxo-tetra-decanoyl-ACP + H+ + NADPH <=> NADP + 13-methyl-3-hydroxy-tetra-decanoyl-ACP  (cytosol_0)
   Genes: TBepi3256_CDS_420 or TBepi3256_CDS_1172 or TBepi3256_CDS_1343 or TBepi3256_CDS_733 or TBepi3256_CDS_2 or TBepi3256_CDS_68 or TBepi3256_CDS_1381 or TBepi3256_CDS_1384 or TBepi3256_CDS_63 or TBepi3256_CDS_265 or TBepi3256_CDS_475 or TBepi3256_CDS_953 or TBepi3256_CDS_293 or TBepi3256_CDS_1303 or TBepi3256_CDS_1507 or TBepi3256_CDS_3

130. 11-methyl-trans-dodec-2-enoyl-ACP:NAD+ oxidoreductase (A-specific), EC 1.3.1.0
   H+ + NADH + 11-methyl-trans-dodec-2-enoyl-ACP => NAD + 11-methyl-dodecanoyl-ACP  (cytosol_0)
   Genes: TBepi3256_CDS_630

131. Undecaprenyl-diphospho-N-acetylmuramoyl-(N-acetylglucosamine)-, EC 6.3.1.2
   ATP + NH3 + Undecaprenyl-diphospho-N-acetylmuramoyl-(N-acetylglucosamine)-L-alanyl-D-glutamyl-L-lysyl-D-alanyl-D-alanine => H+ + Phosphate + Undecaprenyl-diphospho-N-acetylmuramoyl-(N-acetylglucosamine)-L-alanyl-D-glutaminyl-L-lysyl-D-alanyl-D-alanine + ADP  (cytosol_0)
   Genes: TBepi3256_CDS_879

132. 3-Hydroxy-2-methylpropanoate:NAD+ oxidoreductase, EC 1.1.1.35
   3-Hydroxyisobutyrate + NAD <=> H+ + 3-Oxo-2-methylpropanoate + NADH  (cytosol_0)
   Genes: TBepi3256_CDS_338

133. 2-Methyl-3-oxopropanoate:NAD+ oxidoreductase (CoA-propanoylating), EC 1.2.1.27
   3-Oxo-2-methylpropanoate + NAD + CoA <=> Propionyl-CoA + CO2 + NADH  (cytosol_0)
   Genes: TBepi3256_CDS_1306

134. aldehyde dehydrogenase (aminoacetaldehyde, NAD)
   H2O + NAD + Aminoacetaldehyde => 2 H+ + NADH + Glycine  (cytosol_0)
   Genes: TBepi3256_CDS_1260 or TBepi3256_CDS_481 or TBepi3256_CDS_200 or TBepi3256_CDS_999

135. aminopeptidase
   gly-pro-L + H2O => H+ + L-Proline + Glycine  (cytosol_0)
   Genes: (TBepi3256_CDS_1600 or TBepi3256_CDS_369) or TBepi3256_CDS_1716 or TBepi3256_CDS_898

136. aminopeptidase, EC 3.4.13.18
   H2O + Ala-Leu => L-Leucine + L-Alanine  (cytosol_0)
   Genes: (TBepi3256_CDS_1600 or TBepi3256_CDS_369) or TBepi3256_CDS_1716 or TBepi3256_CDS_898

137. 8-methyl-trans-non-2-enoyl-ACP:NAD+ oxidoreductase (A-specific), EC 1.3.1.0
   8-methyl-trans-non-2-enoyl-ACP + H+ + NADH => 8-methyl-nonanoyl-ACP + NAD  (cytosol_0)
   Genes: TBepi3256_CDS_630

138. 4-methyl-3-oxo-hexanoyl-ACP:NADP+ oxidoreductase, EC 1.1.1.0
   4-methyl-3-oxo-hexanoyl-ACP + H+ + NADPH <=> NADP + 4-methyl-3-hydroxy-hexanoyl-ACP  (cytosol_0)
   Genes: TBepi3256_CDS_420 or TBepi3256_CDS_1172 or TBepi3256_CDS_1343 or TBepi3256_CDS_733 or TBepi3256_CDS_2 or TBepi3256_CDS_68 or TBepi3256_CDS_1381 or TBepi3256_CDS_1384 or TBepi3256_CDS_63 or TBepi3256_CDS_265 or TBepi3256_CDS_475 or TBepi3256_CDS_953 or TBepi3256_CDS_293 or TBepi3256_CDS_1303 or TBepi3256_CDS_1507 or TBepi3256_CDS_3

139. 14-methyl-trans-hexa-dec-2-enoyl-ACP:NAD+ oxidoreductase (A-specific), EC 1.3.1.0
   14-methyl-trans-hexa-dec-2-enoyl-ACP + H+ + NADH => 14-methyl-hexa-decanoyl-ACP + NAD  (cytosol_0)
   Genes: TBepi3256_CDS_630

140. fatty-acid--CoA ligase (octadecenoate), EC 6.2.1.3
   octadecenoate + H+ + ATP + CoA => AMP + Octadecenoyl-CoA + PPi  (cytosol_0)
   Genes: TBepi3256_CDS_1304

141. 6-methyl-3-oxo-heptanoyl-ACP:NADP+ oxidoreductase, EC 1.1.1.0
   6-methyl-3-oxo-heptanoyl-ACP + H+ + NADPH <=> NADP + 6-methyl-3-hydroxy-heptanoyl-ACP  (cytosol_0)
   Genes: TBepi3256_CDS_420 or TBepi3256_CDS_1172 or TBepi3256_CDS_1343 or TBepi3256_CDS_733 or TBepi3256_CDS_2 or TBepi3256_CDS_68 or TBepi3256_CDS_1381 or TBepi3256_CDS_1384 or TBepi3256_CDS_63 or TBepi3256_CDS_265 or TBepi3256_CDS_475 or TBepi3256_CDS_953 or TBepi3256_CDS_293 or TBepi3256_CDS_1303 or TBepi3256_CDS_1507 or TBepi3256_CDS_3

142. 15-methyl-3-oxo-hexa-decanoyl-ACP:NADP+ oxidoreductase, EC 1.1.1.0
   15-methyl-3-oxo-hexa-decanoyl-ACP + H+ + NADPH <=> NADP + 15-methyl-3-hydroxy-hexa-decanoyl-ACP  (cytosol_0)
   Genes: TBepi3256_CDS_420 or TBepi3256_CDS_1172 or TBepi3256_CDS_1343 or TBepi3256_CDS_733 or TBepi3256_CDS_2 or TBepi3256_CDS_68 or TBepi3256_CDS_1381 or TBepi3256_CDS_1384 or TBepi3256_CDS_63 or TBepi3256_CDS_265 or TBepi3256_CDS_475 or TBepi3256_CDS_953 or TBepi3256_CDS_293 or TBepi3256_CDS_1303 or TBepi3256_CDS_1507 or TBepi3256_CDS_3

143. 14-methyl-trans-pentadec-2-enoyl-ACP:NAD+ oxidoreductase (A-specific), EC 1.3.1.0
   14-methyl-trans-pentadec-2-enoyl-ACP + H+ + NADH => 14-methyl-pentadecanoyl-ACP + NAD  (cytosol_0)
   Genes: TBepi3256_CDS_630

144. 2-oxoglutarate synthase (rev), EC 1.2.7.3
   H+ + Succinyl-CoA + CO2 + Reducedferredoxin <=> Oxidizedferredoxin + 2-Oxoglutarate + CoA  (cytosol_0)
   Genes: TBepi3256_CDS_464 or TBepi3256_CDS_465

145. fatty-acid--CoA ligase (hexadecenoate), peroxisomal, EC 6.2.1.3
   H+ + ATP + hexadecenoate + CoA => Hexadecenoyl-CoA + AMP + PPi  (cytosol_0)
   Genes: TBepi3256_CDS_1304

146. 7-methyl-3-oxo-octanoyl-ACP:NADP+ oxidoreductase, EC 1.1.1.0
   H+ + 7-methyl-3-oxo-octanoyl-ACP + NADPH <=> NADP + 7-methyl-3-hydroxy-octanoyl-ACP  (cytosol_0)
   Genes: TBepi3256_CDS_420 or TBepi3256_CDS_1172 or TBepi3256_CDS_1343 or TBepi3256_CDS_733 or TBepi3256_CDS_2 or TBepi3256_CDS_68 or TBepi3256_CDS_1381 or TBepi3256_CDS_1384 or TBepi3256_CDS_63 or TBepi3256_CDS_265 or TBepi3256_CDS_475 or TBepi3256_CDS_953 or TBepi3256_CDS_293 or TBepi3256_CDS_1303 or TBepi3256_CDS_1507 or TBepi3256_CDS_3

147. acyl-CoA dehydrogenase (decanoyl-CoA), EC 1.3.99.3
   H+ + NADH + (2E)-Decenoyl-CoA => Decanoyl-CoA + NAD  (cytosol_0)
   Genes: TBepi3256_CDS_485

148. 14-methyl-3-oxo-hexa-decanoyl-ACP:NADP+ oxidoreductase, EC 1.1.1.0
   H+ + 14-methyl-3-oxo-hexa-decanoyl-ACP + NADPH <=> 14-methyl-3-hydroxy-hexa-decanoyl-ACP + NADP  (cytosol_0)
   Genes: TBepi3256_CDS_420 or TBepi3256_CDS_1172 or TBepi3256_CDS_1343 or TBepi3256_CDS_733 or TBepi3256_CDS_2 or TBepi3256_CDS_68 or TBepi3256_CDS_1381 or TBepi3256_CDS_1384 or TBepi3256_CDS_63 or TBepi3256_CDS_265 or TBepi3256_CDS_475 or TBepi3256_CDS_953 or TBepi3256_CDS_293 or TBepi3256_CDS_1303 or TBepi3256_CDS_1507 or TBepi3256_CDS_3

149. Ferrocytochrome-c:oxygen oxidoreductase, EC 1.9.3.1
   4 H+ + 4 Cytochrome c2+ + O2 <=> 2 H2O + 4 Cytochrome c3+  (cytosol_0)
   Genes: TBepi3256_CDS_185 or TBepi3256_CDS_184 or TBepi3256_CDS_177

150. O-Succinylbenzoyl-CoA 1,4-dihydroxy-2-naphthoate-lyase, EC 4.1.3.36
   Succinylbenzoyl-CoA => 1-4-Dihydroxy-2-naphthoate + CoA  (cytosol_0)
   Genes: TBepi3256_CDS_70

151. (S)-2-methylbutanoyl-CoA:oxygen 2,3-oxidoreductase, EC 1.3.99.2
   2 2-Methylbutyryl-CoA + O2 => 2 H2O + 2 Tiglyl-CoA  (cytosol_0)
   Genes: TBepi3256_CDS_485 or (TBepi3256_CDS_1169 or TBepi3256_CDS_1323 or TBepi3256_CDS_1328 or TBepi3256_CDS_239 or TBepi3256_CDS_202 or TBepi3256_CDS_1329 or TBepi3256_CDS_219 or TBepi3256_CDS_500 or TBepi3256_CDS_203 or TBepi3256_CDS_1474 or TBepi3256_CDS_53)

152. rxn04132
   H2O + 5-Hydroxyisourate => CO2 + (R)-Allantoin  (cytosol_0)
   Genes: unknown gene

153. rxn04133
   H2O + 5-Hydroxyisourate => Allantoin + CO2  (cytosol_0)
   Genes: unknown gene

154. EX H
   H+ <=> H_b  (extracellular_0)

155. fumarate reductase, EC 1.3.99.1
   Fumarate + Menaquinol 8 <=> Succinate + Menaquinone 8  (cytosol_0)
   Genes: (TBepi3256_CDS_959 and TBepi3256_CDS_958) or TBepi3256_CDS_958

156. fumarate reductase, EC 1.3.99.1
   Fumarate + 2-Demethylmenaquinol 8 <=> Succinate + 2-Demethylmenaquinone 8  (cytosol_0)
   Genes: (TBepi3256_CDS_959 and TBepi3256_CDS_958) or TBepi3256_CDS_958

157. NADH dehydrogenase (demethylmenaquinone-8 & 0 protons), EC 1.6.5.3
   H+ + NADH + 2-Demethylmenaquinone 8 => NAD + 2-Demethylmenaquinol 8  (cytosol_0)
   Genes: TBepi3256_CDS_1230

158. NADH dehydrogenase (menaquinone-8 & 0 protons), EC 1.6.5.3
   H+ + NADH + Menaquinone 8 => NAD + Menaquinol 8  (cytosol_0)
   Genes: TBepi3256_CDS_1230

159. L-Lactate dehydrogenase (menaquinone), EC 1.1.2.3
   L-Lactate + Menaquinone 8 => Pyruvate + Menaquinol 8  (cytosol_0)
   Genes: TBepi3256_CDS_205 or TBepi3256_CDS_426

160. dihydroorotic acid (menaquinone-8), EC 1.3.3.1
   S-Dihydroorotate + Menaquinone 8 => Orotate + Menaquinol 8  (cytosol_0)
   Genes: unknown gene and TBepi3256_CDS_667